Organism: Homo sapiens
Category: Metabolite Pathway / Metabolic

## Summary
A triglyceride (TG, triacylglycerol, TAG, or triacylglyceride) is an ester derived from glycerol and three fatty acids. Triglycerides are the main constituents of body fat in humans and other animals, as well as vegetable fat. They are also present in the blood to enable the bidirectional transference of adipose fat and blood glucose from the liver, and are a major component of human skin oils. (Wikipedia) De novo biosynthesis of triglycerides is also known as the phosphatidic acid pathway, and it is mainly associated with the liver and adipose tissue. All membrane-localized enzymes are coloured dark green in the image. First, dihydroxyacetone phosphate (or glycerone phosphate) from glycolysis is used by the cytosolic enzyme glycerol-3-phosphate dehydrogenase [NAD(+)] to synthesize sn-glycerol 3-phosphate. Second, the mitochondrial outer membrane enzyme glycerol-3-phosphate acyltransferase esterifies an acyl-group to the sn-1 position of sn-glycerol 3-phosphate to form 1-acyl-sn-glycerol 3-phosphate (lysophosphatidic acid or LPA). The next three steps are localized to the endoplasmic reticulum membrane. The enzyme 1-acyl-sn-glycerol-3-phosphate acyltransferase converts LPA into phosphatidic acid (1,2-diacyl-sn-glycerol 3-phosphate) by esterifying an acyl-group to the sn-2 position of the glycerol backbone. Next, magnesium-dependent phosphatidate phosphatase catalyzes the conversion of phosphatidic acid into diacylglycerol. Last, the enzyme diacylglycerol O-acyltransferase synthesizes triacylglycerol from diacylglycerol and a fatty acyl-CoA.

## Reactions and transport
1. NADH + Dihydroxyacetone phosphate + Hydrogen Ion => NAD + Glycerol 3-phosphate; catalysed by Glycerol-3-phosphate dehydrogenase [NAD(+)], cytoplasmic (GPD1)
2. Myristoleoyl-CoA + Glycerol 3-phosphate => Coenzyme A + LPA(14:1(9Z)/0:0); catalysed by Glycerol-3-phosphate acyltransferase 1, mitochondrial (GPAM)
3. Eicosapentaenoyl-CoA + LPA(14:1(9Z)/0:0) => Coenzyme A + PA(14:1(9Z)/20:5(5Z,8Z,11Z,14Z,17Z)); catalysed by 1-acyl-sn-glycerol-3-phosphate acyltransferase alpha (AGPAT1)
4. PA(14:1(9Z)/20:5(5Z,8Z,11Z,14Z,17Z)) + Water => Phosphate + DG(14:1(9Z)/20:5(5Z,8Z,11Z,14Z,17Z)/0:0); catalysed by Phosphatidate phosphatase LPIN1 (LPIN1)
5. gamma-Linolenoyl-CoA + DG(14:1(9Z)/20:5(5Z,8Z,11Z,14Z,17Z)/0:0) => Coenzyme A + TG(14:1(9Z)/20:5(5Z,8Z,11Z,14Z,17Z)/18:3(6Z,9Z,12Z)); catalysed by Diacylglycerol O-acyltransferase 1 (DGAT1)

## Linked pathways
Glycolysis via Dihydroxyacetone phosphate

## Proteins
Glycerol-3-phosphate acyltransferase 1, mitochondrial (GPAM, Q9HCL2); Glycerol-3-phosphate dehydrogenase [NAD(+)], cytoplasmic (GPD1, P21695); 1-acyl-sn-glycerol-3-phosphate acyltransferase alpha (AGPAT1, Q99943); Diacylglycerol O-acyltransferase 1 (DGAT1, O75907); Phosphatidate phosphatase LPIN1 (LPIN1, Q14693)

## Metabolites
Coenzyme A; DG(14:1(9Z)/20:5(5Z,8Z,11Z,14Z,17Z)/0:0); Dihydroxyacetone phosphate; Eicosapentaenoyl-CoA; Glycerol 3-phosphate; Hydrogen Ion; LPA(14:1(9Z)/0:0); Myristoleoyl-CoA; NAD; NADH; PA(14:1(9Z)/20:5(5Z,8Z,11Z,14Z,17Z)); Phosphate; TG(14:1(9Z)/20:5(5Z,8Z,11Z,14Z,17Z)/18:3(6Z,9Z,12Z)); Water; gamma-Linolenoyl-CoA

## References
PMID 18238778, PMID 21873652, PMID 16214399, PMID 8944226, PMID 24549054, PMID 7772607, PMID 14702039, PMID 17974005

Pathway: De Novo Triacylglycerol Biosynthesis TG(14:1(9Z)/20:5(5Z,8Z,11Z,14Z,17Z)/18:3(6Z,9Z,12Z)) (SMP0021129, PW022004)